Metabolic pathways - Xanthomonas citri subsp. citri 306 (part 8 of 8)
KEGG pathway xct01100
Organism: Xanthomonas citri subsp. citri 306 (Prokaryotes > Bacteria > other Gammaproteobacteria > Xanthomonas)
Genes are placed on KEGG's reference pathway by orthology. The organism may not use every step.

Further reactions:
Glutathione disulfide <=> Glutathione. 2 Glutathione + NADP+ <=> Glutathione disulfide + NADPH + H+ (R00115, EC 1.8.1.7). Catalysed by glutathione reductase (NADPH): J151_02932.
Glutathione disulfide <=> Glutathione. Hydrogen peroxide + 2 Glutathione <=> Glutathione disulfide + 2 H2O (R00274, EC 1.11.1.9). Catalysed by glutathione peroxidase: J151_01604, J151_01702, J151_04530.
Glutathione disulfide <=> Glutathione. 2 Glutathione + ROOH <=> Glutathione disulfide + H2O + ROH (R12578, EC 1.11.1.27). Catalysed by glutaredoxin/glutathione-dependent peroxiredoxin: J151_01284.
L-Fuculose 1-phosphate <=> Glycerone phosphate. L-Fuculose 1-phosphate <=> Glycerone phosphate + (S)-Lactaldehyde (R02262, EC 4.1.2.17). Catalysed by L-fuculose-phosphate aldolase: J151_04425.
L-Fucose <=> L-Fucono-1,5-lactone. L-Fucose + NAD+ <=> L-Fucono-1,5-lactone + NADH + H+ (R08926, EC 1.1.1.122). Catalysed by D-threo-aldose 1-dehydrogenase: J151_00275, J151_04366.
L-Fucono-1,5-lactone <=> L-Fuconate. L-Fucono-1,5-lactone + H2O <=> L-Fuconate (R10689, EC 3.1.1.120). Catalysed by L-fucono-1,5-lactonase: J151_04367.
Nitroalkane <=> Nitrite. Ethylnitronate + Oxygen + Reduced FMN <=> Acetaldehyde + Nitrite + FMN + H2O (R00025, EC 1.13.12.16). Catalysed by nitronate monooxygenase: J151_01432.
Peptide <=> L-Proline. Peptide + H2O <=> L-Proline + Peptide (R00135, EC 3.4.11.5). Catalysed by proline iminopeptidase: J151_01035.
4-Carboxy-4-hydroxy-2-oxoadipate <=> Oxaloacetate. 4-Carboxy-4-hydroxy-2-oxoadipate <=> Oxaloacetate + Pyruvate (R00350, EC 4.1.3.17). Catalysed by 4-hydroxy-4-methyl-2-oxoglutarate aldolase: J151_04333.
4-Hydroxy-2-oxoglutarate <=> Glyoxylate. 4-Hydroxy-2-oxoglutarate <=> Pyruvate + Glyoxylate (R00470, EC 4.1.3.42). Catalysed by 2-dehydro-3-deoxyphosphogluconate aldolase / (4S)-4-hydroxy-2-oxoglutarate aldolase: J151_02226.
L-Asparagine <=> L-Aspartate. L-Asparagine + H2O <=> L-Aspartate + Ammonia (R00485, EC 3.5.1.1). Catalysed by L-asparaginase: J151_01058; L-asparaginase / beta-aspartyl-peptidase: J151_00366.
L-Asparagine <=> L-Aspartate. ATP + L-Aspartate + L-Glutamine + H2O <=> AMP + Diphosphate + L-Asparagine + L-Glutamate (R00578, EC 6.3.5.4). Catalysed by asparagine synthase (glutamine-hydrolysing): J151_00163, J151_00171, J151_01580, J151_01622.
ITP <=> IMP. ITP + H2O <=> IMP + Diphosphate (R00720, EC 3.6.1.66). Catalysed by XTP/dITP diphosphohydrolase: J151_03584; nucleoside triphosphate diphosphatase: J151_03251.
ITP <=> IDP. ATP + IDP <=> ADP + ITP (R00722, EC 2.7.4.6). Catalysed by nucleoside-diphosphate kinase: J151_02174.
Ethanol <=> Acetaldehyde. Ethanol + NADP+ <=> Acetaldehyde + NADPH + H+ (R00746, EC 1.1.1.2). Catalysed by alcohol dehydrogenase (NADP+): J151_00144.
Ethanol <=> Acetaldehyde. Ethanol + NAD+ <=> Acetaldehyde + NADH + H+ (R00754, EC 1.1.1.1). Catalysed by S-(hydroxymethyl)glutathione dehydrogenase / alcohol dehydrogenase: J151_00773, J151_00857; alcohol dehydrogenase, propanol-preferring: J151_03008.
D-Ribose <=> D-Ribose 5-phosphate. ATP + D-Ribose <=> ADP + D-Ribose 5-phosphate (R01051, EC 2.7.1.15). Catalysed by ribokinase: J151_00945, J151_03266.
ADP-ribose <=> D-Ribose 5-phosphate. ADP-ribose + H2O <=> AMP + D-Ribose 5-phosphate (R01054, EC 3.6.1.13, 3.6.1.-). Catalysed by ADP-ribose diphosphatase: J151_01037; ADP compounds hydrolase: J151_03253.
2-Oxosuccinamate <=> Oxaloacetate. 2-Oxosuccinamate + H2O <=> Oxaloacetate + Ammonia (R00348, EC 3.5.1.3). Catalysed by omega-amidase: J151_02494.
5-Methylcytosine <=> Thymine. 5-Methylcytosine + H2O <=> Thymine + Ammonia (R01411, EC 3.5.4.1). Catalysed by cytosine/creatinine deaminase: J151_00760.
1,4-beta-D-Xylan <=> D-Xylose. D-Xylose + 1,4-beta-D-Xylan <=> 1,4-beta-D-Xylan + H2O (R01433, EC 3.2.1.37). Catalysed by xylan 1,4-beta-xylosidase: J151_01417, J151_04234, J151_04365, J151_04413.
D-Xylose <=> D-Xylulose (R01432, EC 5.3.1.5). Catalysed by xylose isomerase: J151_01931, J151_04408.
Cob(I)alamin <=> Cobamide coenzyme. ATP + Cob(I)alamin <=> Triphosphate + Cobamide coenzyme (R01492, EC 2.5.1.17). Catalysed by cob(I)alamin adenosyltransferase: J151_00997; cob(I)alamin adenosyltransferase: J151_03374.
Deoxycytidine <=> dCMP. dCMP + H2O <=> Deoxycytidine + Orthophosphate (R01664, EC 3.1.3.5). Catalysed by 5'-nucleotidase: J151_01748; 5'/3'-nucleotidase: J151_01879.
Pyridoxal <=> Pyridoxamine. Pyridoxamine + H2O + Oxygen <=> Pyridoxal + Ammonia + Hydrogen peroxide (R01710, EC 1.4.3.5). Catalysed by pyridoxamine 5'-phosphate oxidase: J151_03195.
Pyridoxal <=> Pyridoxine. Pyridoxine + Oxygen <=> Pyridoxal + Hydrogen peroxide (R01711, EC 1.4.3.5). Catalysed by pyridoxamine 5'-phosphate oxidase: J151_03195.
(R)-S-Lactoylglutathione <=> (R)-Lactate. (R)-S-Lactoylglutathione + H2O <=> Glutathione + (R)-Lactate (R01736, EC 3.1.2.6). Catalysed by hydroxyacylglutathione hydrolase: J151_01221.
2-Keto-D-gluconic acid <=> D-Gluconic acid. D-Gluconic acid + NADP+ <=> 2-Keto-D-gluconic acid + NADPH + H+ (R01739, EC 1.1.1.215). Catalysed by glyoxylate/hydroxypyruvate/2-ketogluconate reductase: J151_02906.
O-Acetyl-L-homoserine <=> L-Homoserine. Acetyl-CoA + L-Homoserine <=> CoA + O-Acetyl-L-homoserine (R01776, EC 2.3.1.31). Catalysed by homoserine O-acetyltransferase/O-succinyltransferase: J151_02505, J151_03226.
O-Acetyl-L-homoserine <=> L-Homocysteine. O-Acetyl-L-homoserine + Thiosulfate + Thioredoxin + H+ <=> L-Homocysteine + Sulfite + Thioredoxin disulfide + Acetate (R02026). Catalysed by cystathionine gamma-synthase: J151_03225.
Imidazole-4-acetaldehyde <=> Imidazole-4-acetate. Imidazole-4-acetaldehyde + NAD+ + H2O <=> Imidazole-4-acetate + NADH + H+ (R04065, EC 1.2.1.3). Catalysed by aldehyde dehydrogenase (NAD+): J151_01009, J151_04420.
N-Methylhistamine <=> Methylimidazole acetaldehyde. N-Methylhistamine + H2O + Oxygen <=> Methylimidazole acetaldehyde + Ammonia + Hydrogen peroxide (R04674, EC 1.4.3.4). Catalysed by monoamine oxidase: J151_03610.
Nicotinamide-beta-riboside <=> Nicotinamide D-ribonucleotide. Nicotinamide D-ribonucleotide + H2O <=> Nicotinamide-beta-riboside + Orthophosphate (R02323, EC 3.1.3.5). Catalysed by 5'-nucleotidase: J151_01748; 5'/3'-nucleotidase: J151_01879.
Nicotinamide D-ribonucleotide <=> NAD+. NAD+ + H2O <=> AMP + Nicotinamide D-ribonucleotide (R00103, EC 3.6.1.22, 3.6.1.9). Catalysed by NAD+ diphosphatase: J151_00624; nucleoside triphosphate diphosphatase: J151_03251.
Nicotinamide D-ribonucleotide <=> NAD+. ATP + Nicotinamide D-ribonucleotide <=> Diphosphate + NAD+ (R00137, EC 2.7.7.1, 2.7.7.18). Catalysed by nicotinate-nucleotide adenylyltransferase: J151_02960; bifunctional NMN adenylyltransferase/nudix hydrolase: J151_00794.
Nicotinamide D-ribonucleotide <=> Nicotinamide. Nicotinamide D-ribonucleotide + Diphosphate <=> Nicotinamide + 5-Phospho-alpha-D-ribose 1-diphosphate (R01271, EC 2.4.2.12). Catalysed by nicotinamide phosphoribosyltransferase: J151_00795.
Nicotinamide D-ribonucleotide <=> Nicotinate D-ribonucleotide. Nicotinamide D-ribonucleotide + H2O <=> Nicotinate D-ribonucleotide + Ammonia (R02322, EC 3.5.1.42). Catalysed by nicotinamide-nucleotide amidase: J151_01892.
2,4-Diketo-3-deoxy-L-fuconate <=> (S)-Lactate. 2,4-Diketo-3-deoxy-L-fuconate + H2O <=> (S)-Lactate + Pyruvate (R10691, EC 3.7.1.26). Catalysed by 2,4-didehydro-3-deoxy-L-rhamnonate hydrolase: J151_04369.
Deoxyuridine <=> dUMP. ATP + Deoxyuridine <=> ADP + dUMP (R02099, EC 2.7.1.21). Catalysed by thymidine kinase: J151_04463.
Deoxyuridine <=> dUMP. dUMP + H2O <=> Deoxyuridine + Orthophosphate (R02102, EC 3.1.3.5). Catalysed by 5'-nucleotidase: J151_01748; 5'/3'-nucleotidase: J151_01879.
(R)-S-Lactoylglutathione <=> Methylglyoxal. (R)-S-Lactoylglutathione <=> Glutathione + Methylglyoxal (R02530, EC 4.4.1.5). Catalysed by lactoylglutathione lyase: J151_03817.
beta-D-Fructose 6-phosphate <=> alpha-D-Glucose 6-phosphate. alpha-D-Glucose 6-phosphate <=> beta-D-Fructose 6-phosphate (R02740, EC 5.3.1.9). Catalysed by glucose-6-phosphate isomerase: J151_01945.
2-Deoxy-D-ribose 5-phosphate <=> Deoxyribose. 2-Deoxy-D-ribose 5-phosphate + ADP <=> Deoxyribose + ATP (R02750, EC 2.7.1.15). Catalysed by ribokinase: J151_00945, J151_03266.
3-Oxoacyl-[acyl-carrier protein] <=> (3R)-3-Hydroxyacyl-[acyl-carrier protein]. (3R)-3-Hydroxyacyl-[acyl-carrier protein] + NADP+ <=> 3-Oxoacyl-[acyl-carrier protein] + NADPH + H+ (R02767, EC 1.1.1.100). Catalysed by 3-oxoacyl-[acyl-carrier protein] reductase: J151_00198, J151_00506, J151_01261, J151_04269.
(3R)-3-Hydroxyacyl-[acyl-carrier protein] <=> trans-2,3-Dehydroacyl-[acyl-carrier protein]. (3R)-3-Hydroxyacyl-[acyl-carrier protein] <=> trans-2,3-Dehydroacyl-[acyl-carrier protein] + H2O (R10208, EC 4.2.1.59). Catalysed by 3-hydroxyacyl-[acyl-carrier protein] dehydratase / trans-2-decenoyl-[acyl-carrier protein] isomerase: J151_03809; 3-hydroxyacyl-[acyl-carrier-protein] dehydratase: J151_01556.
UDP-N-acetylmuramoyl-L-alanyl-gamma-D-glutamyl-L-lysine <=> UDPMurNAc(oyl-L-Ala-D-gamma-Glu-L-Lys-D-Ala-D-Ala). ATP + UDP-N-acetylmuramoyl-L-alanyl-gamma-D-glutamyl-L-lysine + D-Alanyl-D-alanine <=> ADP + Orthophosphate + UDPMurNAc(oyl-L-Ala-D-gamma-Glu-L-Lys-D-Ala-D-Ala) (R04573, EC 6.3.2.10). Catalysed by UDP-N-acetylmuramoyl-tripeptide--D-alanyl-D-alanine ligase: J151_00901.
UDPMurNAc(oyl-L-Ala-D-gamma-Glu-L-Lys-D-Ala-D-Ala) <=> MurAc(oyl-L-Ala-D-gamma-Glu-L-Lys-D-Ala-D-Ala)-diphospho-undecaprenol. UDPMurNAc(oyl-L-Ala-D-gamma-Glu-L-Lys-D-Ala-D-Ala) + di-trans,poly-cis-Undecaprenyl phosphate <=> UMP + MurAc(oyl-L-Ala-D-gamma-Glu-L-Lys-D-Ala-D-Ala)-diphospho-undecaprenol (R05629, EC 2.7.8.13). Catalysed by phospho-N-acetylmuramoyl-pentapeptide-transferase: J151_00902.
MurAc(oyl-L-Ala-D-gamma-Glu-L-Lys-D-Ala-D-Ala)-diphospho-undecaprenol <=> Undecaprenyl-diphospho-N-acetylmuramoyl-(N-acetylglucosamine)-L-alanyl-gamma-D-glutamyl-L-lysyl-D-alanyl-D-alanine. MurAc(oyl-L-Ala-D-gamma-Glu-L-Lys-D-Ala-D-Ala)-diphospho-undecaprenol + UDP-N-acetyl-alpha-D-glucosamine <=> Undecaprenyl-diphospho-N-acetylmuramoyl-(N-acetylglucosamine)-L-alanyl-gamma-D-glutamyl-L-lysyl-D-alanyl-D-alanine + UDP (R05662, EC 2.4.1.227). Catalysed by UDP-N-acetylglucosamine--N-acetylmuramyl-(pentapeptide) pyrophosphoryl-undecaprenol N-acetylglucosamine transferase: J151_00904.
XTP <=> Xanthosine 5'-phosphate. XTP + H2O <=> Xanthosine 5'-phosphate + Diphosphate (R02720, EC 3.6.1.66). Catalysed by XTP/dITP diphosphohydrolase: J151_03584.
5-Hydroxyindoleacetaldehyde <=> Serotonin. Serotonin + H2O + Oxygen <=> 5-Hydroxyindoleacetaldehyde + Ammonia + Hydrogen peroxide (R02908, EC 1.4.3.4). Catalysed by monoamine oxidase: J151_03610.
Pantetheine <=> Pantetheine 4'-phosphate. ATP + Pantetheine <=> ADP + Pantetheine 4'-phosphate (R02971, EC 2.7.1.33). Catalysed by type III pantothenate kinase: J151_04196.
UDP-N-acetylmuramoyl-L-alanine <=> UDP-N-acetylmuramate. ATP + UDP-N-acetylmuramate + L-Alanine <=> ADP + Orthophosphate + UDP-N-acetylmuramoyl-L-alanine (R03193, EC 6.3.2.8). Catalysed by UDP-N-acetylmuramate--alanine ligase: J151_00905.
O-Acetyl-L-homoserine <=> L-Cystathionine. O-Acetyl-L-homoserine + L-Cysteine <=> L-Cystathionine + Acetate (R03217, EC 2.5.1.48). Catalysed by cystathionine gamma-synthase: J151_03225.
4-Trimethylammoniobutanal <=> 4-Trimethylammoniobutanoate. 4-Trimethylammoniobutanal + NAD+ + H2O <=> 4-Trimethylammoniobutanoate + NADH + H+ (R03283, EC 1.2.1.3). Catalysed by aldehyde dehydrogenase (NAD+): J151_01009, J151_04420.
2-Carboxy-2,5-dihydro-5-oxofuran-2-acetate <=> 3-Carboxy-cis,cis-muconate (R03307, EC 5.5.1.2). Catalysed by 3-carboxy-cis,cis-muconate cycloisomerase: J151_00491.
3-Carboxy-cis,cis-muconate <=> 3,4-Dihydroxybenzoate. 3,4-Dihydroxybenzoate + Oxygen <=> 3-Carboxy-cis,cis-muconate (R01631, EC 1.13.11.3). Catalysed by protocatechuate 3,4-dioxygenase, alpha subunit: J151_00490; protocatechuate 3,4-dioxygenase, beta subunit: J151_00489.
2-Carboxy-2,5-dihydro-5-oxofuran-2-acetate <=> 2-Oxo-2,3-dihydrofuran-5-acetate. 2-Carboxy-2,5-dihydro-5-oxofuran-2-acetate <=> 2-Oxo-2,3-dihydrofuran-5-acetate + CO2 (R03470, EC 4.1.1.44). Catalysed by 4-carboxymuconolactone decarboxylase: J151_00493.
3'-AMP <=> Adenosine. 3'-AMP + H2O <=> Adenosine + Orthophosphate (R01562, EC 3.1.3.6). Catalysed by 5'/3'-nucleotidase: J151_01879.
3'-UMP <=> Uridine. 3'-UMP + H2O <=> Uridine + Orthophosphate (R01877, EC 3.1.3.6). Catalysed by 5'/3'-nucleotidase: J151_01879.
Carbamate <=> Carbamoyl phosphate. ATP + Carbamate <=> ADP + Carbamoyl phosphate (R01395, EC 6.3.5.5). Catalysed by carbamoyl-phosphate synthase large subunit: J151_02019; carbamoyl-phosphate synthase small subunit: J151_02017.
D-Allose 6-phosphate <=> D-Allulose 6-phosphate (R09030, EC 5.3.1.6). Catalysed by ribose 5-phosphate isomerase B: J151_00286.
L-Selenocysteine <=> L-Alanine + Hydrogen selenide. L-Selenocysteine + Reduced acceptor <=> Hydrogen selenide + L-Alanine + Acceptor (R03599, EC 4.4.1.16). Catalysed by cysteine desulfurase / selenocysteine lyase: J151_03123.
Glutaminyl-tRNA <=> L-Glutamine. ATP + L-Glutamine + tRNA(Gln) <=> AMP + Diphosphate + Glutaminyl-tRNA (R03652, EC 6.1.1.18). Catalysed by glutaminyl-tRNA synthetase: J151_01020.
2-Dehydro-3-deoxy-L-fuconate <=> L-Fuconate. L-Fuconate <=> 2-Dehydro-3-deoxy-L-fuconate + H2O (R03688, EC 4.2.1.68). Catalysed by L-fuconate dehydratase: J151_04370.
Aminoacetone <=> Methylglyoxal. Aminoacetone + H2O + Oxygen <=> Methylglyoxal + Ammonia + Hydrogen peroxide (R02529, EC 1.4.3.4). Catalysed by monoamine oxidase: J151_03610.
Phylloquinone <=> Phylloquinol. Phylloquinone + NADH + H+ <=> Phylloquinol + NAD+ (R03816, EC 1.6.5.2). Catalysed by NAD(P)H dehydrogenase (quinone): J151_00203, J151_02393; NAD(P)H dehydrogenase (quinone): J151_01062, J151_03893; NAD(P)H dehydrogenase (quinone): J151_00458.
3'-CMP <=> Cytidine. 3'-CMP + H2O <=> Cytidine + Orthophosphate (R02370, EC 3.1.3.6). Catalysed by 5'/3'-nucleotidase: J151_01879.
2-Hydroxyglutarate <=> 2-Hydroxyglutaryl-CoA. Acetyl-CoA + 2-Hydroxyglutarate <=> Acetate + 2-Hydroxyglutaryl-CoA (R04000, EC 2.8.3.12). Catalysed by glutaconate CoA-transferase, subunit A: J151_00486; glutaconate CoA-transferase, subunit B: J151_00487.
3-Hydroxyisovaleryl-CoA <=> 3-Methylcrotonyl-CoA. 3-Hydroxyisovaleryl-CoA <=> 3-Methylcrotonyl-CoA + H2O (R04137, EC 4.2.1.17). Catalysed by 3-hydroxyacyl-CoA dehydrogenase / enoyl-CoA hydratase / 3-hydroxybutyryl-CoA epimerase: J151_01462.
Globoside <=> alpha-D-Galactosyl-(1->4)-beta-D-galactosyl-(1->4)-beta-D-glucosyl-(1<->1)-ceramide. alpha-D-Galactosyl-(1->4)-beta-D-galactosyl-(1->4)-beta-D-glucosyl-(1<->1)-ceramide + N-Acetyl-D-galactosamine <=> Globoside + H2O (R04184, EC 3.2.1.52). Catalysed by hexosaminidase: J151_03260.
(2S,3S)-3-Hydroxy-2-methylbutanoyl-CoA <=> 2-Methylacetoacetyl-CoA. (2S,3S)-3-Hydroxy-2-methylbutanoyl-CoA + NAD+ <=> 2-Methylacetoacetyl-CoA + NADH + H+ (R04203, EC 1.1.1.35). Catalysed by 3-hydroxyacyl-CoA dehydrogenase / enoyl-CoA hydratase / 3-hydroxybutyryl-CoA epimerase: J151_01462.
(2S,3S)-3-Hydroxy-2-methylbutanoyl-CoA <=> 2-Methylbut-2-enoyl-CoA. (2S,3S)-3-Hydroxy-2-methylbutanoyl-CoA <=> 2-Methylbut-2-enoyl-CoA + H2O (R04204, EC 4.2.1.17). Catalysed by 3-hydroxyacyl-CoA dehydrogenase / enoyl-CoA hydratase / 3-hydroxybutyryl-CoA epimerase: J151_01462.
(1E)-4-Oxobut-1-ene-1,2,4-tricarboxylate <=> (1E,3E)-4-Hydroxybuta-1,3-diene-1,2,4-tricarboxylate (R07839, EC 5.3.2.8). Catalysed by 4-oxalomesaconate tautomerase: J151_04334.
O-1-Alk-1-enyl-2-acyl-sn-glycero-3-phosphoethanolamine <=> 1-Alkenyl-2-acylglycerol. O-1-Alk-1-enyl-2-acyl-sn-glycero-3-phosphoethanolamine + H2O <=> 1-Alkenyl-2-acylglycerol + Ethanolamine phosphate (R07381, EC 3.1.4.3). Catalysed by phospholipase C: J151_01150, J151_03342.
4-Carboxy-4-hydroxy-2-oxoadipate <=> (1E)-4-Oxobut-1-ene-1,2,4-tricarboxylate. 4-Carboxy-4-hydroxy-2-oxoadipate <=> (1E)-4-Oxobut-1-ene-1,2,4-tricarboxylate + H2O (R04478, EC 4.2.1.83). Catalysed by 4-oxalmesaconate hydratase: J151_04335.
N-Acetyl-D-galactosaminyl-(N-acetylneuraminyl)-D-galactosyl-D-glucosylceramide <=> GM3. N-Acetyl-D-galactosaminyl-(N-acetylneuraminyl)-D-galactosyl-D-glucosylceramide + H2O <=> GM3 + N-Acetyl-D-galactosamine (R04586, EC 3.2.1.52). Catalysed by hexosaminidase: J151_03260.
Phenylpropanoate <=> cis-3-(Carboxy-ethyl)-3,5-cyclo-hexadiene-1,2-diol. Phenylpropanoate + Oxygen + NADH + H+ <=> cis-3-(Carboxy-ethyl)-3,5-cyclo-hexadiene-1,2-diol + NAD+ (R06782, EC 1.14.12.19). Catalysed by 3-phenylpropionate/trans-cinnamate dioxygenase ferredoxin component: J151_03125.
5-Hydroxyindoleacetaldehyde <=> 5-Hydroxyindoleacetate. 5-Hydroxyindoleacetaldehyde + NAD+ + H2O <=> 5-Hydroxyindoleacetate + H+ + NADH (R04903, EC 1.2.1.3). Catalysed by aldehyde dehydrogenase (NAD+): J151_01009, J151_04420.
5-Hydroxykynurenamine <=> 4,6-Dihydroxyquinoline. 5-Hydroxykynurenamine + H2O + Oxygen <=> 4,6-Dihydroxyquinoline + Ammonia + Hydrogen peroxide + H2O (R04908, EC 1.4.3.4). Catalysed by monoamine oxidase: J151_03610.
Se-Methyl-L-selenocysteine <=> Methaneselenol. Se-Methyl-L-selenocysteine + H2O <=> Pyruvate + Ammonia + Methaneselenol (R09366, EC 4.4.1.1). Catalysed by cystathionine gamma-lyase: J151_03788.
L-Selenocysteine <=> L-Selenocystathionine. O-Phosphorylhomoserine + L-Selenocysteine <=> L-Selenocystathionine + Orthophosphate (R04944, EC 2.5.1.48). Catalysed by cystathionine gamma-synthase: J151_03225.
Selenohomocysteine <=> L-Selenomethionine. Selenohomocysteine + 5-Methyltetrahydropteroyltri-L-glutamate <=> L-Selenomethionine + Tetrahydropteroyltri-L-glutamate (R09365, EC 2.1.1.13, 2.1.1.14). Catalysed by 5-methyltetrahydrofolate--homocysteine methyltransferase: J151_01712, J151_01713; 5-methyltetrahydropteroyltriglutamate--homocysteine methyltransferase: J151_00455.
L-Selenomethionine <=> Methaneselenol. L-Selenomethionine + H2O <=> Methaneselenol + Ammonia + 2-Oxobutanoate (R04770, EC 4.4.1.1). Catalysed by cystathionine gamma-lyase: J151_03788.
L-Selenomethionine <=> Selenomethionyl-tRNA(Met). ATP + L-Selenomethionine + tRNA(Met) <=> AMP + Diphosphate + Selenomethionyl-tRNA(Met) (R04773, EC 6.1.1.10). Catalysed by methionyl-tRNA synthetase: J151_01532.
L-Selenocysteine <=> L-Selenocystathionine. O-Succinyl-L-homoserine + L-Selenocysteine <=> L-Selenocystathionine + Succinate (R04946, EC 2.5.1.48). Catalysed by cystathionine gamma-synthase: J151_03225.
GA2 <=> Lactosylceramide. GA2 + H2O <=> Lactosylceramide + N-Acetyl-D-galactosamine (R03492, EC 3.2.1.52). Catalysed by hexosaminidase: J151_03260.
Guanosine 3'-phosphate <=> Guanosine. Guanosine 3'-phosphate + H2O <=> Guanosine + Orthophosphate (R02148, EC 3.1.3.6). Catalysed by 5'/3'-nucleotidase: J151_01879.
trans-3-Chloroacrylic acid <=> trans-3-Chloroallyl aldehyde. trans-3-Chloroallyl aldehyde + H2O <=> trans-3-Chloroacrylic acid + 2 H+ (R05237, EC 1.2.1.3). Catalysed by aldehyde dehydrogenase (NAD+): J151_01009, J151_04420.
trans-3-Chloroallyl aldehyde <=> trans-3-Chloro-2-propene-1-ol. trans-3-Chloro-2-propene-1-ol + NAD+ <=> trans-3-Chloroallyl aldehyde + NADH + H+ (R05233, EC 1.1.1.1). Catalysed by S-(hydroxymethyl)glutathione dehydrogenase / alcohol dehydrogenase: J151_00773, J151_00857; alcohol dehydrogenase, propanol-preferring: J151_03008.
cis-3-Chloroacrylic acid <=> cis-3-Chloroallyl aldehyde. cis-3-Chloroallyl aldehyde + H2O <=> cis-3-Chloroacrylic acid + 2 H+ (R05238, EC 1.2.1.3). Catalysed by aldehyde dehydrogenase (NAD+): J151_01009, J151_04420.
cis-3-Chloroallyl aldehyde <=> cis-3-Chloro-2-propene-1-ol. cis-3-Chloro-2-propene-1-ol + NAD+ <=> cis-3-Chloroallyl aldehyde + NADH + H+ (R05234, EC 1.1.1.1). Catalysed by S-(hydroxymethyl)glutathione dehydrogenase / alcohol dehydrogenase: J151_00773, J151_00857; alcohol dehydrogenase, propanol-preferring: J151_03008.
Chloroacetic acid <=> Chloroacetaldehyde. Chloroacetaldehyde + NAD+ + H2O <=> Chloroacetic acid + NADH + H+ (R05286, EC 1.2.1.3). Catalysed by aldehyde dehydrogenase (NAD+): J151_01009, J151_04420.
L-Allothreonine <=> Glycine. L-Allothreonine <=> Glycine + Acetaldehyde (R06171, EC 4.1.2.48). Catalysed by threonine aldolase: J151_00600.
Linamarin <=> Acetone cyanohydrin. Linamarin + H2O <=> Acetone cyanohydrin + beta-D-Glucose (R10040, EC 3.2.1.21). Catalysed by beta-glucosidase: J151_01595, J151_01949, J151_03262, J151_04048, J151_04414.
2-Dehydro-3-deoxy-L-fuconate <=> 2,4-Diketo-3-deoxy-L-fuconate. 2-Dehydro-3-deoxy-L-fuconate + NAD+ <=> 2,4-Diketo-3-deoxy-L-fuconate + NADH + H+ (R10690, EC 1.1.1.434). Catalysed by 2-dehydro-3-deoxy-L-fuconate 4-dehydrogenase: J151_04368.
(S)-2-Aminobutanoate <=> 2-Oxobutanoate. (S)-2-Aminobutanoate + 2-Oxoglutarate <=> 2-Oxobutanoate + L-Glutamate (R10991, EC 2.6.1.42). Catalysed by branched-chain amino acid aminotransferase: J151_01053.
(S)-2-Aminobutanoate <=> gamma-L-Glutamyl-L-2-aminobutyrate. ATP + L-Glutamate + (S)-2-Aminobutanoate <=> ADP + Orthophosphate + gamma-L-Glutamyl-L-2-aminobutyrate (R10993, EC 6.3.2.2). Catalysed by glutamate---cysteine ligase: J151_00851.
gamma-L-Glutamyl-L-2-aminobutyrate <=> Ophthalmate. ATP + gamma-L-Glutamyl-L-2-aminobutyrate + Glycine <=> ADP + Orthophosphate + Ophthalmate (R10994, EC 6.3.2.3). Catalysed by glutathione synthase: J151_03286.
Oxamate <=> Oxalate. Oxamate + H2O <=> Oxalate + Ammonia (R11617, EC 3.5.1.126). Catalysed by oxamate amidohydrolase: J151_00424.
H. pylori KDO2-lipid IVA <=> Stearoyl-KDO2-lipid IVA. Octadecanoyl-[acyl-carrier protein] + H. pylori KDO2-lipid IVA <=> Stearoyl-KDO2-lipid IVA + Acyl-carrier protein (R12193, EC 2.3.1.-). Catalysed by Kdo2-lipid IVA lauroyltransferase/acyltransferase: J151_03651, J151_03968.
UDP-N-acetylmuramoyl-L-alanine <=> UDP-N-acetyl-alpha-D-muramoyl-L-alanyl-L-glutamate. ATP + UDP-N-acetylmuramoyl-L-alanine + L-Glutamate <=> ADP + Orthophosphate + UDP-N-acetyl-alpha-D-muramoyl-L-alanyl-L-glutamate (R12272, EC 6.3.2.53). Catalysed by UDP-N-acetylmuramoyl-L-alanine---L-glutamate ligase: J151_03093.
UDP-N-acetyl-alpha-D-muramoyl-L-alanyl-L-glutamate <=> UDP-N-acetylmuramoyl-L-alanyl-D-glutamate. ATP + UDP-N-acetyl-alpha-D-muramoyl-L-alanyl-L-glutamate + H2O <=> AMP + Diphosphate + UDP-N-acetylmuramoyl-L-alanyl-D-glutamate (R12271, EC 5.1.1.23). Catalysed by UDP-N-acetyl-alpha-D-muramoyl-L-alanyl-L-glutamate epimerase: J151_03094.
Daidzin <=> Daidzein. Daidzin + H2O <=> Daidzein + beta-D-Glucose (R13051, EC 3.2.1.21). Catalysed by beta-glucosidase: J151_01595, J151_01949, J151_03262, J151_04048, J151_04414.
Acyl-[acyl-carrier protein] + Malonyl-[acyl-carrier protein] <=> 3-Oxoacyl-[acyl-carrier protein] + CO2 + Acyl-carrier protein (R02768, EC 2.3.1.179, 2.3.1.41). Catalysed by 3-oxoacyl-[acyl-carrier-protein] synthase I: J151_03810, J151_04264; 3-oxoacyl-[acyl-carrier-protein] synthase II: J151_01263.

Other genes on the map:
J151_02633: Rieske Fe-S protein [K00411; EC 7.1.1.8]
J151_02632: cytochrome b subunit of the bc complex [K00412]
J151_02631: cytochrome c1 [K00413]
J151_02511: putative outer membrane lipoprotein [K00424; EC 7.1.1.7]
J151_00296: fatty-acid desaturase [K00507; EC 1.14.19.1]
J151_01525: Delta-9 acyl-phospholipid desaturase [K00507; EC 1.14.19.1]
J151_03838: F0F1-type ATP synthase, beta subunit [K02109]
J151_03839: F0F1-type ATP synthase, subunit c/archaeal/vacuolar-type H+-ATPase, subunit K [K02110]
J151_03836: F0F1-type ATP synthase, alpha subunit [K02111; EC 7.1.2.2, 7.2.2.1]
J151_03834: ATP synthase F1 subcomplex beta subunit [K02112; EC 7.1.2.2, 7.2.2.1]
J151_03837: ATP synthase F1 subcomplex delta subunit [K02113]
J151_03833: ATP synthase F1 subcomplex epsilon subunit [K02114]
J151_03835: ATP synthase F1 subcomplex gamma subunit [K02115]
J151_04063: cytochrome oxidase assembly factor [K02258]
J151_04065: heme/copper-type cytochrome/quinol oxidase, subunit 1 [K02274; EC 7.1.1.9]
J151_04066: heme/copper-type cytochrome/quinol oxidases, subunit 2 [K02275; EC 7.1.1.9]
J151_04062: heme/copper-type cytochrome/quinol oxidase, subunit 3 [K02276; EC 7.1.1.9]
J151_01402: cytochrome bo3 quinol oxidase subunit 3 [K02299]
J151_01403: cytochrome bo3 quinol oxidase subunit 4 [K02300]
J151_00899: peptidoglycan synthetase FtsI [K03587; EC 3.4.16.4]
J151_03234: hypothetical protein [K03814; EC 2.4.99.28]
J151_00485: vanillate demethylase subunit [K03862; EC 1.14.13.82]
J151_00484: vanillate demethylase subunit [K03863]
J151_04000: NADH dehydrogenase, FAD-containing subunit [K03885; EC 1.6.5.9]
J151_03292: membrane carboxypeptidase (penicillin-binding protein) [K05365; EC 2.4.99.28, 3.4.16.4]
J151_03570: membrane carboxypeptidase/penicillin-binding protein [K05366; EC 2.4.99.28, 3.4.16.4]
J151_01282: membrane carboxypeptidase/penicillin-binding protein PbpC [K05367; EC 2.4.99.28]
J151_00780: peptidoglycan glycosyltransferase [K05515; EC 3.4.16.4]
J151_00785: penicillin-binding protein 6 [K07258; EC 3.4.16.4]
J151_01374: D-Ala-D-Ala carboxypeptidase [K07260; EC 3.4.17.14]
J151_01838: cytochrome c2 [K08738]
J151_04137: fatty acid desaturase [K22769; EC 1.14.19.-]
J151_04138: flavodoxin reductase family protein [K22770]
J151_03362: siderophore synthetase component [K28704; EC 6.3.2.-]
J151_03363: diaminopimelate decarboxylase [K28705; EC 4.1.1.-]
J151_01711: N-acyl-D-glucosamine 2-epimerase [K29027; EC 5.3.1.7]
J151_04372: hypothetical protein [K29028; EC 5.1.3.29]
J151_00248: alpha-hydroxyacid dehydrogenase, FMN-dependent L-lactate dehydrogenase [K29125; EC 1.1.5.15]

Modules complete in this genome:
Valine/isoleucine biosynthesis, pyruvate => valine / 2-oxobutanoate => isoleucine (M00019)
Shikimate pathway, phosphoenolpyruvate + erythrose-4P => chorismate (M00022)
Tryptophan biosynthesis, chorismate => tryptophan (M00023)
Phenylalanine biosynthesis, chorismate => phenylpyruvate => phenylalanine (M00024)
Tyrosine biosynthesis, chorismate => HPP => tyrosine (M00025)
Riboflavin biosynthesis, plants and bacteria, GTP => riboflavin/FMN/FAD (M00125)
Tetrahydrofolate biosynthesis, GTP => THF (M00126)
Histidine biosynthesis, PRPP => histidine (M00026)
Ornithine biosynthesis, glutamate => ornithine (M00028)
Methionine degradation (M00035)
De novo purine biosynthesis, PRPP + glutamine => IMP (M00048)
Adenine ribonucleotide biosynthesis, IMP => ADP,ATP (M00049)
Guanine ribonucleotide biosynthesis, IMP => GDP,GTP (M00050)
Pyrimidine ribonucleotide biosynthesis, UMP => UDP/UTP,CDP/CTP (M00052)
Deoxyribonucleotide biosynthesis, ADP/GDP/CDP/UDP => dATP/dGTP/dCTP/dUTP (M00053)
Methionine salvage pathway (M00034)
Leucine degradation, leucine => acetoacetate + acetyl-CoA (M00036)
beta-Oxidation, acyl-CoA synthesis (M00086)
Glucuronate degradation, glucuronate => pyruvate + glyceraldehyde-3P (M00061)
CMP-KDO biosynthesis, ribulose-5P => CMP-KDO (M00063)
Cytochrome bd ubiquinol oxidase (M00153)
Cysteine biosynthesis, homocysteine + serine => cysteine (M00338)
Tyrosine degradation, tyrosine => homogentisate (M00044)
Histidine degradation, histidine => N-formiminoglutamate => glutamate (M00045)
NADH:quinone oxidoreductase, prokaryotes (M00144)
Citrate cycle, first carbon oxidation, oxaloacetate => 2-oxoglutarate (M00010)
Citrate cycle, second carbon oxidation, 2-oxoglutarate => oxaloacetate (M00011)
Glyoxylate cycle (M00012)
Glycolysis, core module involving three-carbon compounds (M00002)
Pentose phosphate pathway (Pentose phosphate cycle) (M00004)
PRPP biosynthesis, ribose-5P => PRPP (M00005)
Pentose phosphate pathway, oxidative phase, glucose-6P => ribulose-5P (M00006)
Glycolysis (Embden-Meyerhof pathway), glucose => pyruvate (M00001)
Glutathione biosynthesis, glutamate => glutathione (M00118)
Pantothenate biosynthesis, valine/L-aspartate => pantothenate (M00119)
Pentose phosphate pathway, non-oxidative phase, fructose-6P => ribose-5P (M00007)
Entner-Doudoroff pathway, glucose-6P => glyceraldehyde-3P + pyruvate (M00008)
Proline biosynthesis, glutamate => proline (M00015)
Lysine biosynthesis, succinyl-DAP pathway, aspartate => lysine (M00016)
Threonine biosynthesis, aspartate => homoserine => threonine (M00018)
Coenzyme A biosynthesis, pantothenate => CoA (M00120)
Heme biosynthesis, plants and bacteria, glutamate => heme (M00121)
Cobalamin biosynthesis, cobyrinate a,c-diamide => cobalamin (M00122)
Biotin biosynthesis, pimeloyl-ACP/CoA => biotin (M00123)
Assimilatory sulfate reduction, sulfate => H2S (M00176)
Cytochrome bc1 complex respiratory unit (M00151)
Cytochrome c oxidase, prokaryotes (M00155)
UDP-Glc biosynthesis, Glc => UDP-Glc (M00549)
Galactonate degradation, De Ley-Doudoroff pathway, galactonate => glycerate-3P (M00552)
Betaine biosynthesis, choline => betaine (M00555)
Glycine cleavage system (M00621)
Cytochrome o ubiquinol oxidase (M00417)
Isoleucine biosynthesis, threonine => 2-oxobutanoate => isoleucine (M00570)
F-type ATPase, prokaryotes and chloroplasts (M00157)
Leucine biosynthesis, 2-oxoisovalerate => 2-oxoisocaproate (M00432)
Fatty acid biosynthesis, initiation (M00082)
Fatty acid biosynthesis, elongation (M00083)
CAM (Crassulacean acid metabolism), dark (M00168)
Pyruvate oxidation, pyruvate => acetyl-CoA (M00307)
beta-Oxidation (M00087)
Phosphatidylethanolamine (PE) biosynthesis, PA => PS => PE (M00093)
Siroheme biosynthesis, glutamyl-tRNA => siroheme (M00846)
dTDP-L-Rha biosynthesis, Glc-1P => dTDP-L-Rha (M00793)
Arginine biosynthesis, glutamate => acetylcitrulline => arginine (M00845)
Lipoic acid biosynthesis, plants and bacteria, octanoyl-ACP => dihydrolipoyl-E2/H (M00881)
Molybdenum cofactor biosynthesis, GTP => molybdenum cofactor (M00880)
Pyrimidine deoxyribonucleotide biosynthesis, UDP => dTTP (M00938)
Hydroxyproline degradation, trans-4-hydroxy-L-proline => 2-oxoglutarate (M00948)
Proline degradation, proline => glutamate (M00970)
UDP-GlcNAc biosynthesis, prokaryotes, Fru-6P => UDP-GlcNAc (M00909)
Adenine ribonucleotide degradation, AMP => Urate (M00958)
UDP-MurNAc biosynthesis, Fru-6P => UDP-MurNAc (M00995)
PreQ1 biosynthesis, GTP => 7-Aminomethyl-7-deazaguanine (M00988)
UDP-GlcA/GalA biosynthesis, UDP-Glc => UDP-GlcA => UDP-GalA (M00999)
UDP-MurNAc biosynthesis, anhMurNAc => UDP-MurNAc (M00996)
UDP-Galf biosynthesis, UDP-Glc => UDP-Galf (M01004)
Methylcitrate cycle (M00982)
GDP-Man biosynthesis, Fru-6P => GDP-Man (M01000)

Related pathways:
Glycolysis / Gluconeogenesis; Citrate cycle (TCA cycle); Pentose phosphate pathway; Pentose and glucuronate interconversions; Fructose and mannose metabolism; Galactose metabolism; Ascorbate and aldarate metabolism; Fatty acid biosynthesis; Fatty acid degradation; Ubiquinone and other terpenoid-quinone biosynthesis; Oxidative phosphorylation; Arginine biosynthesis; Purine metabolism; Pyrimidine metabolism; Alanine, aspartate and glutamate metabolism; Glycine, serine and threonine metabolism; Monobactam biosynthesis; Cysteine and methionine metabolism; Valine, leucine and isoleucine degradation; Valine, leucine and isoleucine biosynthesis; Lysine biosynthesis; Lysine degradation; Penicillin and cephalosporin biosynthesis; Arginine and proline metabolism; Carbapenem biosynthesis; Histidine metabolism; Tyrosine metabolism; Phenylalanine metabolism; Chlorocyclohexane and chlorobenzene degradation; Benzoate degradation; Fluorobenzoate degradation; Tryptophan metabolism; Phenylalanine, tyrosine and tryptophan biosynthesis; Novobiocin biosynthesis; beta-Alanine metabolism; Taurine and hypotaurine metabolism; Selenocompound metabolism; Cyanoamino acid metabolism; D-Amino acid metabolism; Glutathione metabolism; Starch and sucrose metabolism; Other glycan degradation; Amino sugar and nucleotide sugar metabolism; Streptomycin biosynthesis; Polyketide sugar unit biosynthesis; Acarbose and validamycin biosynthesis; Lipopolysaccharide biosynthesis; O-Antigen nucleotide sugar biosynthesis; Exopolysaccharide biosynthesis; Peptidoglycan biosynthesis; Teichoic acid biosynthesis; Glycerolipid metabolism; Inositol phosphate metabolism; Glycerophospholipid metabolism; Ether lipid metabolism; alpha-Linolenic acid metabolism; Sphingolipid metabolism; Pyruvate metabolism; Xylene degradation; Toluene degradation; Chloroalkane and chloroalkene degradation; Naphthalene degradation; Aminobenzoate degradation; Glyoxylate and dicarboxylate metabolism; Nitrotoluene degradation; Propanoate metabolism; Styrene degradation; Butanoate metabolism; C5-Branched dibasic acid metabolism; One carbon pool by folate; Methane metabolism; Carbon fixation by Calvin cycle; Other carbon fixation pathways; Thiamine metabolism; Riboflavin metabolism; Vitamin B6 metabolism; Nicotinate and nicotinamide metabolism; Pantothenate and CoA biosynthesis; Biotin metabolism; Lipoic acid metabolism; Folate biosynthesis; Atrazine degradation; Porphyrin metabolism; Terpenoid backbone biosynthesis; Pinene, camphor and geraniol degradation; Nitrogen metabolism; Sulfur metabolism; Caprolactam degradation; Degradation of flavonoids; Biosynthesis of various alkaloids; Biosynthesis of various plant secondary metabolites; Biosynthesis of unsaturated fatty acids; Biosynthesis of siderophore group nonribosomal peptides
